Transport, extracellular in an organism or community that the file does not name
Subsystem of HeriocheirGB1 (maureencarey/paradigm), a genome-scale metabolic model of an organism or community that the file does not name. It holds 56 reactions and 3 genes.
The model file names no subsystems; reactions are grouped by the subsystem or pathway that their identifiers have in BiGG, VMH, KEGG or MetaCyc, so a group may be only a fragment of its pathway.

1. Ergosterol reversible transport
   Ergosterol [extracellular space] => Ergosterol [cytosol]
   Genes: HERIO_2251-t39_1-p1

2. Zymosterol reversible transport
   Zymosterol [extracellular space] => Zymosterol [cytosol]
   Genes: HERIO_2251-t39_1-p1

3. CAATPS
   ATP [cytosol] + 2 Calcium [cytosol] + H2O [cytosol] => ADP [cytosol] + 2 Calcium [extracellular space] + H+ [extracellular space] + Phosphate [cytosol]
   Genes: HERIO_543-t39_1-p1

4. Aminophospholipid translocase (pe1801829Z12Z), extracellular
   ATP [cytosol] + H2O [cytosol] + Phosphatidylethanolamine (18:0/18:2(9Z,12Z)) [cytosol] => ADP [cytosol] + H+ [cytosol] + Phosphatidylethanolamine (18:0/18:2(9Z,12Z)) [extracellular space] + Phosphate [cytosol]
   Genes: HERIO_1538-t39_1-p1

5. Aminophospholipid translocase (pe18111Z1829Z12Z), extracellular
   ATP [cytosol] + H2O [cytosol] + Phosphatidylethanolamine (18:1(11Z)/18:2(9Z,12Z)) [cytosol] => ADP [cytosol] + H+ [cytosol] + Phosphatidylethanolamine (18:1(11Z)/18:2(9Z,12Z)) [extracellular space] + Phosphate [cytosol]
   Genes: HERIO_1538-t39_1-p1

6. Aminophospholipid translocase (pe18111Z1835Z9Z12Z), extracellular
   ATP [cytosol] + H2O [cytosol] + Phosphatidylethanolamine (18:1(11Z)/18:3(5Z,9Z,12Z)) [cytosol] => ADP [cytosol] + H+ [cytosol] + Phosphatidylethanolamine (18:1(11Z)/18:3(5Z,9Z,12Z)) [extracellular space] + Phosphate [cytosol]
   Genes: HERIO_1538-t39_1-p1

7. Aminophospholipid translocase (pe1819Z1819Z), extracellular
   ATP [cytosol] + H2O [cytosol] + Phosphatidylethanolamine (18:1(9Z)/18:1(9Z)) [cytosol] => ADP [cytosol] + H+ [cytosol] + Phosphatidylethanolamine (18:1(9Z)/18:1(9Z)) [extracellular space] + Phosphate [cytosol]
   Genes: HERIO_1538-t39_1-p1

8. Aminophospholipid translocase (pe1819Z1845Z9Z12Z15Z), extracellular
   ATP [cytosol] + H2O [cytosol] + Phosphatidylethanolamine (18:1(9Z)/18:4(5Z,9Z,12Z,15Z)) [cytosol] => ADP [cytosol] + H+ [cytosol] + Phosphatidylethanolamine (18:1(9Z)/18:4(5Z,9Z,12Z,15Z)) [extracellular space] + Phosphate [cytosol]
   Genes: HERIO_1538-t39_1-p1

9. Aminophospholipid translocase (pgp18111Z160), extracellular
   ATP [cytosol] + H2O [cytosol] + Phosphatidylglycerophosphate (1-(11Z)-octadecenoyl,2-hexadecanoyl, 18:1(11Z)/16:0) [cytosol] => ADP [cytosol] + H+ [cytosol] + Phosphatidylglycerophosphate (1-(11Z)-octadecenoyl,2-hexadecanoyl, 18:1(11Z)/16:0) [extracellular space] + Phosphate [cytosol]
   Genes: HERIO_1538-t39_1-p1

10. Fecosterol reversible transport
   Fecosterol [extracellular space] => Fecosterol [cytosol]
   Genes: HERIO_2251-t39_1-p1

11. Aminophospholipid translocase (pail1819Z160), extracellular
   ATP [cytosol] + H2O [cytosol] + 1-Phosphatidyl-D-myo-inositol (1-(9Z)-octadecenoyl,2-hexadecanoyl, 18:1(9Z)/16:0) [cytosol] => ADP [cytosol] + H+ [cytosol] + 1-Phosphatidyl-D-myo-inositol (1-(9Z)-octadecenoyl,2-hexadecanoyl, 18:1(9Z)/16:0) [extracellular space] + Phosphate [cytosol]
   Genes: HERIO_1538-t39_1-p1

12. Aminophospholipid translocase (pe1801819Z), extracellular
   ATP [cytosol] + H2O [cytosol] + Phosphatidylethanolamine (18:0/18:1(9Z)) [cytosol] => ADP [cytosol] + H+ [cytosol] + Phosphatidylethanolamine (18:0/18:1(9Z)) [extracellular space] + Phosphate [cytosol]
   Genes: HERIO_1538-t39_1-p1

13. Aminophospholipid translocase (pe1819Z1829Z12Z), extracellular
   ATP [cytosol] + H2O [cytosol] + Phosphatidylethanolamine (18:1(9Z)/18:2(9Z,12Z)) [cytosol] => ADP [cytosol] + H+ [cytosol] + Phosphatidylethanolamine (18:1(9Z)/18:2(9Z,12Z)) [extracellular space] + Phosphate [cytosol]
   Genes: HERIO_1538-t39_1-p1

14. Aminophospholipid translocase (pg18111Z160), extracellular
   ATP [cytosol] + H2O [cytosol] + Phosphatidylglycerol (1-(11Z)-octadecenoyl,2-hexadecanoyl, 18:1(11Z)/16:0) [cytosol] => ADP [cytosol] + H+ [cytosol] + Phosphatidylglycerol (1-(11Z)-octadecenoyl,2-hexadecanoyl, 18:1(11Z)/16:0) [extracellular space] + Phosphate [cytosol]
   Genes: HERIO_1538-t39_1-p1

15. Aminophospholipid translocase (pg1819Z160), extracellular
   ATP [cytosol] + H2O [cytosol] + Phosphatidylglycerol (1-(9Z)-octadecenoyl,2-hexadecanoyl, 18:1(9Z)/16:0) [cytosol] => ADP [cytosol] + H+ [cytosol] + Phosphatidylglycerol (1-(9Z)-octadecenoyl,2-hexadecanoyl, 18:1(9Z)/16:0) [extracellular space] + Phosphate [cytosol]
   Genes: HERIO_1538-t39_1-p1

16. Aminophospholipid translocase (pgp1819Z160), extracellular
   ATP [cytosol] + H2O [cytosol] + Phosphatidylglycerophosphate (1-(9Z)-octadecenoyl,2-hexadecanoyl, 18:1(9Z)/16:0) [cytosol] => ADP [cytosol] + H+ [cytosol] + Phosphatidylglycerophosphate (1-(9Z)-octadecenoyl,2-hexadecanoyl, 18:1(9Z)/16:0) [extracellular space] + Phosphate [cytosol]
   Genes: HERIO_1538-t39_1-p1

17. Episterol reversible transport
   Episterol [extracellular space] => Episterol [cytosol]
   Genes: HERIO_2251-t39_1-p1

18. Aminophospholipid translocase (pe1801835Z9Z12Z), extracellular
   ATP [cytosol] + H2O [cytosol] + Phosphatidylethanolamine (18:0/18:3(5Z,9Z,12Z)) [cytosol] => ADP [cytosol] + H+ [cytosol] + Phosphatidylethanolamine (18:0/18:3(5Z,9Z,12Z)) [extracellular space] + Phosphate [cytosol]
   Genes: HERIO_1538-t39_1-p1

19. Aminophospholipid translocase (pe1801845Z9Z12Z15Z), extracellular
   ATP [cytosol] + H2O [cytosol] + Phosphatidylethanolamine (18:0/18:4(5Z,9Z,12Z,15Z)) [cytosol] => ADP [cytosol] + H+ [cytosol] + Phosphatidylethanolamine (18:0/18:4(5Z,9Z,12Z,15Z)) [extracellular space] + Phosphate [cytosol]
   Genes: HERIO_1538-t39_1-p1

20. Aminophospholipid translocase (pe18111Z1819Z), extracellular
   ATP [cytosol] + H2O [cytosol] + Phosphatidylethanolamine (18:1(11Z)/18:1(9Z)) [cytosol] => ADP [cytosol] + H+ [cytosol] + Phosphatidylethanolamine (18:1(11Z)/18:1(9Z)) [extracellular space] + Phosphate [cytosol]
   Genes: HERIO_1538-t39_1-p1

21. Aminophospholipid translocase (pe18111Z1845Z9Z12Z15Z), extracellular
   ATP [cytosol] + H2O [cytosol] + Phosphatidylethanolamine (18:1(11Z)/18:4(5Z,9Z,12Z,15Z)) [cytosol] => ADP [cytosol] + H+ [cytosol] + Phosphatidylethanolamine (18:1(11Z)/18:4(5Z,9Z,12Z,15Z)) [extracellular space] + Phosphate [cytosol]
   Genes: HERIO_1538-t39_1-p1

22. Aminophospholipid translocase (pe1829Z12Z1835Z9Z12Z), extracellular
   ATP [cytosol] + H2O [cytosol] + Phosphatidylethanolamine (18:2(9Z,12Z)/18:3(5Z,9Z,12Z)) [cytosol] => ADP [cytosol] + H+ [cytosol] + Phosphatidylethanolamine (18:2(9Z,12Z)/18:3(5Z,9Z,12Z)) [extracellular space] + Phosphate [cytosol]
   Genes: HERIO_1538-t39_1-p1

23. Lanosterol reversible transport
   Lanosterol [extracellular space] => Lanosterol [cytosol]
   Genes: HERIO_2251-t39_1-p1

24. Aminophospholipid translocase (pail18111Z160), extracellular
   ATP [cytosol] + H2O [cytosol] + 1-Phosphatidyl-D-myo-inositol (1-(11Z)-octadecenoyl,2-hexadecanoyl, 18:1(11Z)/16:0) [cytosol] => ADP [cytosol] + H+ [cytosol] + 1-Phosphatidyl-D-myo-inositol (1-(11Z)-octadecenoyl,2-hexadecanoyl, 18:1(11Z)/16:0) [extracellular space] + Phosphate [cytosol]
   Genes: HERIO_1538-t39_1-p1

25. Aminophospholipid translocase (pe1819Z1835Z9Z12Z), extracellular
   ATP [cytosol] + H2O [cytosol] + Phosphatidylethanolamine (18:1(9Z)/18:3(5Z,9Z,12Z)) [cytosol] => ADP [cytosol] + H+ [cytosol] + Phosphatidylethanolamine (18:1(9Z)/18:3(5Z,9Z,12Z)) [extracellular space] + Phosphate [cytosol]
   Genes: HERIO_1538-t39_1-p1

26. ATPase  cytosolic, EC 3.6.4.11, 3.6.3.27, 3.6.4.2, 3.6.3.15, 3.6.4.4, 3.6.3.12, 3.6.3.20, 3.6.4.9, 3.6.3.25, 3.6.3.28, 3.6.3.22, 3.6.3.5, 3.6.3.37, 3.6.3.50, 3.6.3.51, 3.6.3.6, 3.6.3.7, 3.6.4.12, 3.6.3.46, 3.6.4.3, 3.6.4.6, 3.6.3.1, 3.6.3.9, 3.6.3.19, 3.6.3.39, 3.6.3.54, 3.6.4.10, 3.6.1.3, 3.6.4.8, 3.6.3.38, 3.6.3.26, 3.6.3.3, 3.6.3.2, 3.6.3.23, 3.6.3.21, 3.6.3.29, 3.6.3.42, 3.6.3.17, 3.6.3.40, 3.6.3.32, 3.6.3.43, 3.6.3.47, 3.6.3.30, 3.6.3.31, 3.6.3.44, 3.6.3.4, 3.6.1.8, 3.6.3.48, 3.6.3.53, 3.6.4.1, 3.6.3.8, 3.6.4.5, 3.6.3.18, 3.6.3.24, 3.6.1.5, 3.6.3.36, 3.6.3.14, 3.6.3.34, 3.6.3.41, 3.6.3.35, 3.6.4.7, 3.6.3.33, 3.6.3.52, 3.6.4.13, 3.6.3.10, 3.6.3.11, 3.6.3.16, 3.6.1.15, 3.6.3.49
   ATP [cytosol] + H2O [cytosol] => ADP [cytosol] + H+ [extracellular space] + Phosphate [cytosol]

27. Zinc (Zn2+)-Iron (Fe2+) Permease (Zip), Tcdb:2.A.55.2.3
   H+ [extracellular space] + Zinc [extracellular space] => H+ [cytosol] + Zinc [cytosol]

28. L-asparate transport via proton symport (3 H)
   L-Aspartate [extracellular space] + 3 H+ [extracellular space] => L-Aspartate [cytosol] + 3 H+ [cytosol]

29. Aspartate transport via proton symport (2 H)
   L-Aspartate [extracellular space] + 2 H+ [extracellular space] => L-Aspartate [cytosol] + 2 H+ [cytosol]

30. Maltotetraose transport via ABC system, EC 3.6.3
   ATP [cytosol] + H2O [cytosol] + Maltotetraose [extracellular space] => ADP [cytosol] + H+ [cytosol] + Maltotetraose [cytosol] + Phosphate [cytosol]

31. Ca ATPase
   ATP [cytosol] + Calcium [cytosol] + H2O [cytosol] => ADP [cytosol] + Calcium [extracellular space] + H+ [extracellular space] + Phosphate [cytosol]

32. Active transport
   ATP [cytosol] + H2O [cytosol] + Sulfate [cytosol] => ADP [cytosol] + H+ [cytosol] + Phosphate [cytosol] + Sulfate [extracellular space]

33. Uptake of uptake of Hexadecanoate by the enterocytes by the enterocytes
   ATP [cytosol] + CoA [cytosol] + Tetradecanoate (n-C14:0) [extracellular space] => AMP [cytosol] + Diphosphate [cytosol] + Tetradecanoyl-CoA (n-C14:0CoA) [cytosol]

34. H+/K+ gastric/non-gastric P-ATPase and ABC ATPase, EC 3.6.3.10, 3.6.3.12
   ATP [cytosol] + H2O [cytosol] + Potassium [extracellular space] => ADP [cytosol] + H+ [extracellular space] + Potassium [cytosol] + Phosphate [cytosol]

35. Ferrous iron uptake (GTP-dependent), plasma membrane
   Fe2+ [extracellular space] + GTP [cytosol] + H2O [cytosol] => Fe2+ [cytosol] + GDP [cytosol] + H+ [cytosol] + Phosphate [cytosol]

36. Uptake of Hexadecanoate by the enterocytes, EC 6.2.1.3
   ATP [cytosol] + CoA [cytosol] + Hexadecanoate (n-C16:0) [extracellular space] => AMP [cytosol] + Palmitoyl-CoA (n-C16:0CoA) [cytosol] + Diphosphate [cytosol]

37. Maltopentaose transport via ABC system
   ATP [cytosol] + H2O [cytosol] + Maltopentaose [extracellular space] => ADP [cytosol] + H+ [cytosol] + Maltopentaose [cytosol] + Phosphate [cytosol]

38. H2O transport via diffusion
   H2O [extracellular space] => H2O [cytosol]

39. PAP reversible uniport
   Adenosine 3',5'-bisphosphate [extracellular space] <=> Adenosine 3',5'-bisphosphate [cytosol]

40. L-histidine transport via diffusion (extracellular to cytosol)
   L-Histidine [extracellular space] => L-Histidine [cytosol]

41. Hydrogen peroxide transport via diffusion
   Hydrogen peroxide [extracellular space] <=> Hydrogen peroxide [cytosol]

42. L-glutamine transport via diffusion
   L-Glutamine [extracellular space] => L-Glutamine [cytosol]

43. L-glutamate secretion via secretory vesicle (ATP driven), EC 3.6.3.21
   ATP [cytosol] + L-Glutamate [cytosol] + H2O [cytosol] => ADP [cytosol] + L-Glutamate [extracellular space] + H+ [cytosol] + Phosphate [cytosol]

44. Folate Transport via Anion Antiport
   Folate [extracellular space] + H2O [cytosol] => Folate [cytosol] + H2O [extracellular space]

45. Major Facilitator(MFS) TCDB:2.A.1.44.1
   L-Threonine [extracellular space] => L-Threonine [cytosol]

46. L-methionine transport via diffusion (extracellular to cytosol)
   L-Methionine [extracellular space] => L-Methionine [cytosol]

47. LYStiDF
   L-Lysine [extracellular space] => L-Lysine [cytosol]

48. S adenosyl L methionine transport in via proton symport
   S-Adenosyl-L-methionine [extracellular space] + H+ [extracellular space] => S-Adenosyl-L-methionine [cytosol] + H+ [cytosol]

49. Sulfate transport, extracellular
   2 H+ [cytosol] + Sulfate [cytosol] => 2 H+ [extracellular space] + Sulfate [extracellular space]

50. Citrate reversible transport via symport
   Citrate [extracellular space] + H+ [extracellular space] <=> Citrate [cytosol] + H+ [cytosol]

51. L-leucine transport via diffusion
   L-Leucine [extracellular space] => L-Leucine [cytosol]

52. Oxidized glutathione irreversible uniport
   Oxidized glutathione [extracellular space] => Oxidized glutathione [cytosol]

53. L-valine transport via diffusion (extracellular to cytosol)
   L-Valine [extracellular space] => L-Valine [cytosol]

54. ARGtiDF
   L-Arginine [extracellular space] => L-Arginine [cytosol]

55. ABC bile acid transporter
   ATP [cytosol] + H2O [cytosol] + Taurocholic acid [cytosol] => ADP [cytosol] + H+ [cytosol] + Phosphate [cytosol] + Taurocholic acid [extracellular space]

56. Bile Acid Transport by ABCa8
   ATP [cytosol] + H2O [cytosol] + Taurocholic acid [extracellular space] => ADP [cytosol] + H+ [cytosol] + Phosphate [cytosol] + Taurocholic acid [cytosol]